Transport in Homo sapiens
Subsystem of ACHN_Zielinski_2017_core (PhysiCelldFBA/dfba_sbml_models), a genome-scale metabolic model of Homo sapiens. It holds 7 reactions and 16 genes.
The model file names no subsystems; reactions are grouped by the subsystem or pathway that their identifiers have in BiGG, VMH, KEGG or MetaCyc, so a group may be only a fragment of its pathway.

1. glucose transport (uniport)
   D-Glucose [extracellular space] ⇌ D-Glucose [cytosol]
   Genes: SLC2A7 or SLC2A8 or SLC2A9 or SLC2A9 or SLC2A10 or SLC2A11 or SLC2A12 or SLC2A2 or SLC2A1 or SLC2A3 or SLC2A4 or SLC2A6 or SLC2A14

2. ornithine transport via diffusion (extracellular to cytosol)
   Ornithine [extracellular space] ⇌ Ornithine [cytosol]
   Genes: SLC7A1 or SLC7A2 or SLC7A3

3. r0838
   Ammonium [cytosol] ⇌ Ammonium [mitochondrion]
   Genes: HIBCH

4. MAL Lte
   L-Malate [extracellular space] ⇌ L-Malate [cytosol]

5. 2AOBUTtm
   L-2-Amino-3-oxobutanoate [cytosol] ⇌ L-2-Amino-3-oxobutanoate [mitochondrion]

6. Kt
   potassium [cytosol] → potassium [extracellular space]

7. R1coa_hs_ter
   R group 1 Coenzyme A homo sapiens [cytosol] ⇌ R group 1 Coenzyme A homo sapiens [endoplasmic reticulum]